One subsystem of AGORA2 Escherichia coli 10 0833, a genome-scale metabolic model of Escherichia coli 10 0833, version 2.01: 15 reactions and 22 genes.

1. 4-amino-5-hydroxymethyl-2-methylpyrimidine synthetase
   5-amino-1-(5-phospho-D-ribosyl)imidazole + Water -> 4-Amino-5-hydroxymethyl-2-methylpyrimidine + glycolaldehyde + 0.5 O2 + hydrogenphosphate  (cytosol)
   Genes: BD51_RS01300

2. hydroxymethylpyrimidine kinase (ATP), EC 2.7.1.49
   4-Amino-5-hydroxymethyl-2-methylpyrimidine + ATP -> 4-Amino-2-methyl-5-phosphomethylpyrimidine + ADP + proton  (cytosol)
   Genes: BD51_RS11800

3. phosphomethylpyrimidine kinase, EC 2.7.4.7
   4-Amino-2-methyl-5-phosphomethylpyrimidine + ATP -> 2-Methyl-4-amino-5-hydroxymethylpyrimidine diphosphate + ADP  (cytosol)
   Genes: 1005466.3.2868_18.peg

4. thiamine-phosphate diphosphorylase, EC 2.5.1.3
   2-Methyl-4-amino-5-hydroxymethylpyrimidine diphosphate + 4-Methyl-5-(2-phosphoethyl)-thiazole + proton -> Diphosphate + Thiamin monophosphate  (cytosol)
   Genes: BD51_RS01305

5. Thiamin Phosphatase, EC 3.1.3.1, 3.1.3.100, 3.1.3.2
   Water + Thiamin monophosphate -> hydrogenphosphate + Thiamin  (cytosol)
   Genes: WP_001302045.1

6. thiamine kinase, EC 2.7.1.89
   ATP + Thiamin -> ADP + proton + Thiamin monophosphate  (cytosol)
   Genes: BD51_RS17820 or WP_001116562.1

7. thiamine-phosphate kinase, EC 2.7.4.16
   ATP + Thiamin monophosphate -> ADP + Thiamine diphosphate  (cytosol)
   Genes: BD51_RS22295 or WP_000742111.1

8. Thiamine-phosphate diphosphorylase
   2-Methyl-4-amino-5-hydroxymethylpyrimidine diphosphate + 4-Methyl-5-[2-(phosphonooxy)ethyl]-1,3-thiazole-2-carboxylate + 2 proton <-> Carbon dioxide + Diphosphate + Thiamin monophosphate  (cytosol)
   Genes: 1005466.3.5133_5.peg

9. thiaminase, EC 3.5.99.2
   Water + Thiamin -> 4-Amino-5-hydroxymethyl-2-methylpyrimidine + 4-Methyl-5-(2-hydroxyethyl)-thiazole + proton  (cytosol)
   Genes: BD51_RS21105 or WP_001237072.1

10. hydroxyethylthiazole kinase, EC 2.7.1.50
   4-Methyl-5-(2-hydroxyethyl)-thiazole + ATP -> 4-Methyl-5-(2-phosphoethyl)-thiazole + ADP + proton  (cytosol)
   Genes: BD51_RS11795 or WP_001195634.1

11. 4-amino-2-methyl-5-phosphomethylpyrimidine synthetase
   5-amino-1-(5-phospho-D-ribosyl)imidazole + Water + Nicotinamide adenine dinucleotide -> 4-Amino-2-methyl-5-phosphomethylpyrimidine + 2 Formate + 3 proton + Nicotinamide adenine dinucleotide - reduced  (cytosol)

12. 4-amino-2-methyl-5-phosphomethylpyrimidine synthetase
   5-amino-1-(5-phospho-D-ribosyl)imidazole + S-Adenosyl-L-methionine -> 4-Amino-2-methyl-5-phosphomethylpyrimidine + carbon monoxide + 5-Deoxyadenosine + Formate + 2 proton + L-methionine  (cytosol)
   Genes: 1005466.3.5134_16.peg

13. tRNA uracil 4-sulfurtransferase
   Adenylyl-[ThiS protein] + S-sulfanylcysteine-[IscS protein] + Nicotinamide adenine dinucleotide phosphate - reduced <-> AMP + HS-[IscS protein] + Nicotinamide adenine dinucleotide phosphate + Thiocarboxy-[ThiS protein]  (cytosol)
   Genes: 1005466.3.695_15.peg

14. Thiazole synthase
   1-deoxy-D-xylulose 5-phosphate + Iminoglycine + Thiocarboxy-[ThiS protein] <-> 2-[(2R,5Z)-2-Carboxy-4-methylthiazol-5(2H)-ylidene]ethyl phosphate + 2 Water + proton + [ThiS protein]  (cytosol)
   Genes: 1005466.3.5130.peg

15. thiazole phosphate synthesis
   ATP + L-cysteine + 1-deoxy-D-xylulose 5-phosphate + L-tyrosine -> 4-Hydroxy-benzyl alcohol + 4-Methyl-5-(2-phosphoethyl)-thiazole + L-alanine + AMP + Carbon dioxide + Water + proton + Diphosphate  (cytosol)
   Genes: (BD51_RS01315 or WP_001166238.1) and unknown gene and BD51_RS01320 and BD51_RS01310 and WP_000144581.1 and unknown gene

Genes: BD51_RS01300, 1005466.3.5134_16.peg, 1005466.3.5130.peg, BD51_RS11795, WP_001195634.1, BD51_RS11800, 1005466.3.2868_18.peg, 1005466.3.695_15.peg, WP_001302045.1, BD51_RS01315, WP_001166238.1, BD51_RS01320, BD51_RS01310, WP_000144581.1, BD51_RS17820, WP_001116562.1, BD51_RS21105, WP_001237072.1, BD51_RS22295, WP_000742111.1, BD51_RS01305, 1005466.3.5133_5.peg

Subsystem: Thiamine metabolism